One subsystem of AGORA 1.03 Leuconostoc lactis KACC 91922, a genome-scale metabolic model of Leuconostoc lactis KACC 91922: 4 reactions and 5 genes.

1. acetolactate decarboxylase, EC 4.1.1.5
   (S)-2-Acetolactate + H+ -> (R)-Acetoin + CO2  (cytosol)
   Genes: g.241841.CDS.636

2. acetoin dehydrogenase, EC 1.1.1.303
   (R)-Acetoin + NAD+ -> Diacetyl + H+ + NADH  (cytosol)
   Genes: g.241841.CDS.1310

3. acetoin dehydrogenase complex
   (R)-Acetoin + CoA + NAD+ <-> acetaldehyde + Acetyl-CoA + H+ + NADH  (cytosol)
   Genes: g.241841.CDS.987 and g.241841.CDS.144 and unknown gene and g.241841.CDS.738

4. R R butanediol dehydrogenase, EC 1.1.1.4
   R R 2 3 Butanediol + NAD+ <-> (R)-Acetoin + H+ + NADH  (cytosol)
   Genes: g.241841.CDS.1310

Subsystem: Butanoate metabolism